A KEGG organism pathway
Organism: Streptomyces sp. YIM 121038 (Prokaryotes > Bacteria > Actinomycetota > Streptomyces)
Genes are placed on KEGG's reference pathway by orthology. The organism may not use every step.

## Reaction sequence 1
1. L-Glutamate => 4-Aminobutanoate. L-Glutamate <=> 4-Aminobutanoate + CO2 (R00261, EC 4.1.1.15). Catalysed by glutamate decarboxylase: gadB (C9F11_23180).
2. 4-Aminobutanoate <=> Succinate semialdehyde. 4-Aminobutanoate + 2-Oxoglutarate <=> Succinate semialdehyde + L-Glutamate (R01648, EC 2.6.1.19). Catalysed by 4-aminobutyrate aminotransferase: argD2 (C9F11_32030), davT2 (C9F11_35500), davT3 (C9F11_35965); 4-aminobutyrate aminotransferase / (S)-3-amino-2-methylpropionate transaminase / 5-aminovalerate transaminase: gabT (C9F11_29360).
3. Succinate semialdehyde => Succinate. Succinate semialdehyde + NAD+ + H2O <=> Succinate + NADH + H+ (R00713, EC 1.2.1.16). Catalysed by succinate-semialdehyde dehydrogenase / glutarate-semialdehyde dehydrogenase: gabD1 (C9F11_02705), gabD3 (C9F11_24975), davD (C9F11_46045), gabD4 (C9F11_46425). Alternatively: Succinate semialdehyde + NADP+ + H2O <=> Succinate + NADPH + H+ (R00714, EC 1.2.1.16, 1.2.1.79). Catalysed by succinate-semialdehyde dehydrogenase / glutarate-semialdehyde dehydrogenase: gabD1, gabD3, davD, gabD4.

## Reaction sequence 2 (genes listed for only part of it)
1. Acetyl-CoA <=> Acetoacetyl-CoA. 2 Acetyl-CoA <=> CoA + Acetoacetyl-CoA (R00238, EC 2.3.1.9). Catalysed by acetyl-CoA C-acetyltransferase: thlA (C9F11_17045), C9F11_27915, fadA2 (C9F11_33165), C9F11_39940.
2. Acetoacetyl-CoA + Acetyl-CoA => (S)-3-Hydroxy-3-methylglutaryl-CoA. Reaction R01978. No gene is listed for this step.
3. (S)-3-Hydroxy-3-methylglutaryl-CoA => Acetoacetate + Acetyl-CoA. (S)-3-Hydroxy-3-methylglutaryl-CoA <=> Acetyl-CoA + Acetoacetate (R01360, EC 4.1.3.4). Catalysed by hydroxymethylglutaryl-CoA lyase: yngG (C9F11_15395).
4. Acetoacetate <=> (R)-3-Hydroxybutanoate. (R)-3-Hydroxybutanoate + NAD+ <=> Acetoacetate + NADH + H+ (R01361, EC 1.1.1.30). Catalysed by 3-hydroxybutyrate dehydrogenase: bdhA (C9F11_34045).
5. From the product of step 3: Acetoacetate => Acetone. Reaction R01366. No gene is listed for this step.

## Further reactions
  Acetoacetate <=> Acetoacetyl-CoA. Succinyl-CoA + Acetoacetate <=> Succinate + Acetoacetyl-CoA (R00410, EC 2.8.3.5). Catalysed by 3-oxoacid CoA-transferase subunit A: scoA (C9F11_32980); 3-oxoacid CoA-transferase subunit B: scoB (C9F11_32975).
  Acetoacetate => Acetoacetyl-CoA. ATP + Acetoacetate + CoA <=> AMP + Diphosphate + Acetoacetyl-CoA (R01357, EC 6.2.1.16). Catalysed by acetoacetyl-CoA synthetase: acsA1 (C9F11_07235).
  Succinate <=> Fumarate. Quinone + Succinate <=> Hydroquinone + Fumarate (R02164, EC 1.3.5.1). Catalysed by succinate dehydrogenase flavoprotein subunit: sdhA1 (C9F11_25465), sdhA2 (C9F11_26385), frdA (C9F11_34775); succinate dehydrogenase iron-sulfur subunit: sdhB1 (C9F11_25460), sdhB2 (C9F11_26380), frdB (C9F11_34780); succinate dehydrogenase cytochrome b subunit: C9F11_25475, C9F11_34770; succinate dehydrogenase membrane anchor subunit: C9F11_25470.
  (R)-Malate <=> Pyruvate. (R)-Malate + NAD+ <=> Pyruvate + CO2 + NADH + H+ (R00215, EC 1.1.1.83). Catalysed by tartrate dehydrogenase/decarboxylase / D-malate dehydrogenase: dmlA (C9F11_02825).
  Pyruvate => (S)-2-Acetolactate. (S)-2-Acetolactate + CO2 <=> 2 Pyruvate (R00226, EC 2.2.1.6). Catalysed by acetolactate synthase I/II/III large subunit: ilvX1 (C9F11_09040), ilvB1 (C9F11_15345), ilvB2 (C9F11_28575), ilvX2 (C9F11_41725); acetolactate synthase I/III small subunit: ilvH (C9F11_28580).
  (R)-Acetoin <=> (R,R)-Butane-2,3-diol. (R,R)-Butane-2,3-diol + NAD+ <=> (R)-Acetoin + NADH + H+ (R02946, EC 1.1.1.4). Catalysed by (R,R)-butanediol dehydrogenase / meso-butanediol dehydrogenase / diacetyl reductase: C9F11_32765.
  Diacetyl => (R)-Acetoin. (R)-Acetoin + NAD+ <=> Diacetyl + NADH + H+ (R02855, EC 1.1.1.303). Catalysed by (R,R)-butanediol dehydrogenase / meso-butanediol dehydrogenase / diacetyl reductase: C9F11_32765.
  Pyruvate => Acetyl-CoA. 2 Reduced ferredoxin + Acetyl-CoA + CO2 + 2 H+ <=> 2 Oxidized ferredoxin + Pyruvate + CoA (R01196, EC 1.2.7.11). Catalysed by 2-oxoglutarate/2-oxoacid ferredoxin oxidoreductase subunit alpha: korA (C9F11_24375); 2-oxoglutarate/2-oxoacid ferredoxin oxidoreductase subunit beta: korB (C9F11_24370).
  Crotonoyl-CoA <=> (S)-3-Hydroxybutanoyl-CoA. (S)-3-Hydroxybutanoyl-CoA <=> Crotonoyl-CoA + H2O (R03026, EC 4.2.1.17). Catalysed by enoyl-CoA hydratase: echA2 (C9F11_28280), echA5 (C9F11_36835); 3-hydroxyacyl-CoA dehydrogenase / enoyl-CoA hydratase / 3-hydroxybutyryl-CoA epimerase: fadJ2 (C9F11_33170).
  (S)-3-Hydroxybutanoyl-CoA <=> Acetoacetyl-CoA. (S)-3-Hydroxybutanoyl-CoA + NAD+ <=> Acetoacetyl-CoA + NADH + H+ (R01975, EC 1.1.1.35). Catalysed by 3-hydroxyacyl-CoA dehydrogenase / enoyl-CoA hydratase / 3-hydroxybutyryl-CoA epimerase: fadJ2.
  (S)-3-Hydroxybutanoyl-CoA <=> Acetoacetyl-CoA. (S)-3-Hydroxybutanoyl-CoA + NADP+ <=> Acetoacetyl-CoA + NADPH + H+ (R01976, EC 1.1.1.157). Catalysed by 3-hydroxybutyryl-CoA dehydrogenase: mmgB2 (C9F11_04550), fadB1 (C9F11_08315), paaH (C9F11_21615), fadB3 (C9F11_27850), fadB4 (C9F11_32155).
  (S)-3-Hydroxybutanoyl-CoA <=> (R)-3-Hydroxybutanoyl-CoA (R03276, EC 5.1.2.3). Catalysed by 3-hydroxyacyl-CoA dehydrogenase / enoyl-CoA hydratase / 3-hydroxybutyryl-CoA epimerase: fadJ2.
  Crotonoyl-CoA => Butanoyl-CoA. Butanoyl-CoA + NADP+ <=> Crotonoyl-CoA + NADPH + H+ (R09738, EC 1.3.1.86). Catalysed by crotonyl-CoA reductase: ccrA1 (C9F11_32145).
  Maleic acid <=> Fumarate (R01087, EC 5.2.1.1). Catalysed by maleate isomerase: C9F11_15595.
  meso-2,3-Butanediol <=> (S)-Acetoin. meso-2,3-Butanediol + NAD+ <=> (S)-Acetoin + NADH + H+ (R10504, EC 1.1.1.-). Catalysed by (R,R)-butanediol dehydrogenase / meso-butanediol dehydrogenase / diacetyl reductase: C9F11_32765.

Name of this pathway: Butanoate metabolism - Streptomyces sp. YIM 121038
KEGG pathway styi00650
Class: Metabolism > Carbohydrate metabolism

## Modules complete in this genome
  GABA (gamma-Aminobutyrate) shunt (M00027)
